1352.8996 (emmamglass/Bacterial_Pathogens_GENRE_Database): Phenylalanine, tyrosine and tryptophan biosynthesis
Organism: Enterococcus faecium
12 reactions and 19 genes.
The model file names no subsystems; reactions are grouped by the subsystem or pathway that their identifiers have in BiGG, VMH, KEGG or MetaCyc, so a group may be only a fragment of its pathway.
Gene identifiers with a prefix, such as daa:AKL17_1428, appear to be sequence matches in KEGG and can belong to other species.

reaction | equation | compartment | EC | gene rule | PMID
rxn38274_c: ANPRT | Anthranilate + PRPP → N-5-phosphoribosyl-anthranilate + PPi + H+ | cytosol | 2.4.2.18 | daa:AKL17_1428 | -
rxn38069_c: Dahpsyn-Rxn.N | Phosphoenolpyruvate + D-Erythrose4-phosphate + H2O → DAHP + Phosphate | cytosol | 2.5.1.54, 4.1.2.15 | efc:EFAU004_01582 | -
rxn32559_c: 3-Dehydroquinate-Synthase-Rxn.D | DAHP → 5-Dehydroquinate + Phosphate | cytosol | 4.2.3.4 | efc:EFAU004_01581 or cml:BN424_1542 | -
rxn30580_c: 3-DEHYDROQUINATE-DEHYDRATASE-RXN | 5-Dehydroquinate ⇌ H2O + 3-Dehydroshikimate | cytosol | 4.2.1.10 | efc:EFAU004_01787 | -
rxn27110_c: Shikimate 5-Dehydrogenase | Shikimate + NADP ⇌ 3-Dehydroshikimate + NADPH + H+ | cytosol | 1.1.1.25, 1.1.1.282 | efc:EFAU004_00952 or ptp:RCA23_c30470 | -
rxn19253_c: L-Arogenate hydro-lyase (decarboxylating) | Pretyrosine + H+ → H2O + CO2 + L-Phenylalanine | cytosol | 4.2.1.51, 4.2.1.91 | ipo:Ilyop_1568 or pru:PRU_0284 or efc:EFAU004_01576 or svc:STVA_04140 or bbay:A4V04_08065 or yro:CH64_3411 | -
rxn38710_c: ATP:shikimate 3-phosphotransferase | ATP + Shikimate ⇌ 3-phosphoshikimate + ADP + H+ | cytosol | 2.7.1.71 | efc:EFAU004_01577 | -
rxn33166_c: 3-Phosphoshikimate 1-Carboxyvinyltransferase | Phosphoenolpyruvate + 3-phosphoshikimate → 5-O--1-Carboxyvinyl-3-phosphoshikimate + Phosphate | cytosol | 2.5.1.19 | efc:EFAU004_01578 or een:BBD30_05545 | -
rxn32460_c: Chorismate Synthase | 5-O--1-Carboxyvinyl-3-phosphoshikimate → Chorismate + Phosphate | cytosol | 4.2.3.5 | efc:EFAU004_01580 | -
rxn37694_c: L-arogenate:2-oxoglutarate aminotransferase | Oxaloacetate + Pretyrosine ⇌ L-Aspartate + Prephenate | cytosol | 2.6.1.57, 2.6.1.78 | mdv:C5Q96_00430 | -
rxn33346_c: Prephenate Dehydratase | Prephenate + H+ → Phenylpyruvate + H2O + CO2 | cytosol | 4.2.1.51, 4.2.1.91 | ipo:Ilyop_1568 or pru:PRU_0284 or efc:EFAU004_01576 or svc:STVA_04140 or bbay:A4V04_08065 or yro:CH64_3411 | -
rxn33078_c: Prephenate Dehydrogenase | NAD + Prephenate → p-hydroxyphenylpyruvate + NADH + CO2 | cytosol | 1.3.1.12 | efc:EFAU004_01579 | -

Genes: daa:AKL17_1428, efc:EFAU004_01582, efc:EFAU004_00952, ptp:RCA23_c30470, ipo:Ilyop_1568, pru:PRU_0284, efc:EFAU004_01576, svc:STVA_04140, bbay:A4V04_08065, yro:CH64_3411, efc:EFAU004_01581, cml:BN424_1542, efc:EFAU004_01577, efc:EFAU004_01579, mdv:C5Q96_00430, efc:EFAU004_01787, efc:EFAU004_01578, een:BBD30_05545, efc:EFAU004_01580